One subsystem of Core_model_1_0_0_alpha (Subasree514/Flux_Simulations), a genome-scale metabolic model of an organism or community that the file does not name: 5 reactions.

reaction | equation | compartment | EC | gene rule | PMID
ACETOLACTSYN-RXN:Acetolactate synthase | H+ + 2 Pyruvate => 2-ACETO-LACTATE + CARBON-DIOXIDE | plastid | 2.2.1.6 | - | -
ACETOLACTREDUCTOISOM-RXN:Ketol-acid reductoisomerase | 2-ACETO-LACTATE + H+ + NADPH => NADP + DIOH_ISOVALERATE | plastid | 1.1.1.86 | - | -
DIHYDROXYISOVALDEHYDRAT-RXN:Dihydroxy-acid dehydratase | DIOH_ISOVALERATE => 2-KETO-ISOVALERATE + H2O | plastid | 4.2.1.9 | - | -
BRANCHED-CHAINAMINOTRANSFERVAL-RXN:Branched-chain amino acid aminotransferase | L-Valine + 2-KETOGLUTARATE <=> 2-KETO-ISOVALERATE + L-Glutamate | plastid | 2.6.1.42 | - | -
BRANCHED-CHAINAMINOTRANSFERVAL-RXN:Branched-chain amino acid aminotransferase | L-Valine + 2-KETOGLUTARATE <=> 2-KETO-ISOVALERATE + L-Glutamate | mitochondrion | 2.6.1.42 | - | -

Subsystem: L-valine Biosynthesis